Nucleotide interconversion in Enterococcus faecalis SF26630
Subsystem of AGORA2 Enterococcus faecalis SF26630, a genome-scale metabolic model of Enterococcus faecalis SF26630, version 2.01. It holds 71 reactions and 36 genes.

1. 2,3-Cyclic UMP 3-nucleotidohydrolase (23PDE2), EC 3.1.4.16
   2,3-cyclic UMP(1-) + H2O => 3-UMP(2-) + H+  (cytosol)
   Genes: UCE_RS18070 or UCE_RS04365

2. 2,3-Cyclic CMP 3-nucleotidohydrolase (23PDE4), EC 3.1.4.16
   2,3-Cyclic CMP + H2O => 3-cmp + H+  (cytosol)
   Genes: UCE_RS18070 or UCE_RS04365

3. 2,3-Cyclic AMP 3-nucleotidohydrolase (23PDE7), EC 3.1.4.16
   2,3-Cyclic AMP + H2O => 3-AMP(2-) + H+  (cytosol)
   Genes: UCE_RS04365 or UCE_RS18070

4. 2,3-Cyclic GMP 3-nucleotidohydrolase (23PDE9), EC 3.1.4.16
   2,3-Cyclic GMP + H2O => 3-GMP + H+  (cytosol)
   Genes: UCE_RS04365 or UCE_RS18070

5. Adenylate Kinase (ADK1), EC 2.7.4.3
   AMP + ATP <=> 2 ADP  (cytosol)
   Genes: 1158620.3.308_17.peg

6. adenylate kinase (Inorganic triphosphate) (ADK2), EC 2.7.4.3
   AMP + triphosphate(5-) <=> ADP + Diphosphate  (cytosol)
   Genes: UCE_RS05615

7. Adentylate Kinase (GTP) (ADK3), EC 2.7.4.10, 2.7.4.4
   AMP + GTP <=> ADP + GDP  (cytosol)
   Genes: 1158620.3.308_17.peg

8. Adenylate Cyclase (ADNCYC), EC 4.6.1.1
   ATP => 3,5-cyclic AMP(1-) + Diphosphate  (cytosol)
   Genes: UCE_RS16660 or UCE_RS16660

9. ADPribose Diphosphatase (ADPRDP), EC 3.6.1.13
   ADPribose + H2O => AMP + 2 H+ + alpha-D-Ribose 5-phosphate  (cytosol)
   Genes: UCE_RS17075

10. 3, 5-Bisphosphate Nucleotidase (BPNT), EC 3.1.3.7, 3.1.3.97
   H2O + adenosine 3,5-bismonophosphate(4-) => AMP + phosphate  (cytosol)

11. ATPcytidine 5-Phosphotransferase (CYTDK1), EC 2.7.1.213, 2.7.1.48
   ATP + Cytidine => ADP + CMP + H+  (cytosol)
   Genes: UCE_RS08250

12. cytidine kinase (GTP) (CYTDK2), EC 2.7.1.213, 2.7.1.48
   Cytidine + GTP => CMP + GDP + H+  (cytosol)
   Genes: UCE_RS08250

13. Cytidylate Kinase (CMP) (CYTK1), EC 2.7.4.14, 2.7.4.25
   ATP + CMP <=> ADP + CDP  (cytosol)
   Genes: UCE_RS11490

14. adenylate kinase (CTP) (ADK5)
   AMP + CTP <=> ADP + CDP  (cytosol)
   Genes: 1158620.3.308_17.peg

15. Nucleoside-Diphosphate Kinase (ATP:CDP) (NDPK3), EC 2.7.4.6
   ATP + CDP <=> ADP + CTP  (cytosol)
   Genes: UCE_RS09270

16. ribonucleoside-triphosphate reductase (CTP) (RNTR3), EC 1.17.4.2
   CTP + Reduced thioredoxin => dCTP + H2O + Oxidized thioredoxin  (cytosol)
   Genes: UCE_RS17345

17. adenylate kinase (dCTP) (ADK8)
   AMP + dCTP <=> ADP + dCDP  (cytosol)
   Genes: 1158620.3.308_17.peg

18. Cytidylate Kinase (dCMP) (CYTK2), EC 2.7.4.13, 2.7.4.14, 2.7.4.25
   ATP + dCMP <=> ADP + dCDP  (cytosol)
   Genes: UCE_RS11490

19. Nucleoside-Diphosphate Kinase (ATP:dCDP) (NDPK7), EC 2.7.4.6
   ATP + dCDP <=> ADP + dCTP  (cytosol)
   Genes: UCE_RS09270

20. Ribonucleoside-Diphosphate Reductase (CDP) (RNDR3), EC 1.17.4.1
   CDP + Reduced thioredoxin => dCDP + H2O + Oxidized thioredoxin  (cytosol)
   Genes: UCE_RS06975 and UCE_RS06980 and (UCE_RS06985 or UCE_RS11225)

21. Deoxyuridine Kinase (ATP:Deoxyuridine) (DURIK1), EC 2.7.1.145, 2.7.1.21
   ATP + Deoxyuridine => ADP + dUMP + H+  (cytosol)
   Genes: UCE_RS16120

22. Thymidylate Synthase (TMDS), EC 2.1.1.45
   dUMP + 5,10-Methylenetetrahydrofolate => 7,8-Dihydrofolate + dTMP  (cytosol)
   Genes: 1158620.3.1483_20.peg

23. DTMP Kinase (DTMPK), EC 2.7.4.12, 2.7.4.13, 2.7.4.9
   ATP + dTMP => ADP + dTDP  (cytosol)
   Genes: UCE_RS17395

24. adenylate kinase (dTTP) (ADK10)
   AMP + dTTP <=> ADP + dTDP  (cytosol)
   Genes: 1158620.3.308_17.peg

25. Nucleoside-Diphosphate Kinase (ATP:dTDP) (NDPK4), EC 2.7.4.6
   ATP + dTDP <=> ADP + dTTP  (cytosol)
   Genes: UCE_RS09270

26. Deoxyuridine Phosphorylase (DURIPP), EC 2.4.2.1, 2.4.2.2, 2.4.2.3, 2.4.2.4
   Deoxyuridine + phosphate <=> 2-Deoxy-D-ribose 1-phosphate + uracil  (cytosol)
   Genes: (UCE_RS05425 or UCE_RS05430) or UCE_RS05375

27. Inosine hydrolase (INSH), EC 3.2.2.8
   H2O + Inosine => Hypoxanthine + D-ribose  (cytosol)
   Genes: UCE_RS13250

28. hypoxanthine dehydrogenase (HXAND), EC 1.17.1.4
   H2O + Hypoxanthine + NAD+ => H+ + NADH + Xanthine  (cytosol)
   Genes: UCE_RS16190 or UCE_RS16190

29. Purine-Nucleoside Phosphorylase (Xanthosine) (PUNP7), EC 2.4.2.-, 2.4.2.1
   phosphate + xanthosine <=> alpha-D-Ribose 1-phosphate + Xanthine  (cytosol)
   Genes: UCE_RS05425 or UCE_RS05430

30. Purine-Nucleoside Phosphorylase (Adenosine) (PUNP1), EC 2.4.2.1
   Adenosine + phosphate <=> Adenine + alpha-D-Ribose 1-phosphate  (cytosol)
   Genes: UCE_RS05430 or UCE_RS05425

31. adenine deaminase (ADD), EC 3.5.4.2
   Adenine + H2O + H+ => Hypoxanthine + Ammonium  (cytosol)
   Genes: UCE_RS10260

32. Nucleoside-Diphosphate Kinase (ATP:GDP) (NDPK1), EC 2.7.4.6
   ATP + GDP <=> ADP + GTP  (cytosol)
   Genes: UCE_RS09270

33. Nucleoside-Diphosphate Kinase (ATP:UDP) (NDPK2), EC 2.7.4.6
   ATP + UDP <=> ADP + UTP  (cytosol)
   Genes: 1158620.3.1031_16.peg

34. CTP Synthase (NH3) (CTPS1), EC 6.3.4.2
   ATP + Ammonium + UTP => ADP + CTP + 2 H+ + phosphate  (cytosol)
   Genes: UCE_RS09890

35. UTPcytidine 5-phosphotransferase (CYTDK4), EC 2.7.1.48
   Cytidine + UTP => CMP + H+ + UDP  (cytosol)
   Genes: UCE_RS08250

36. ribonucleoside-triphosphate reductase (UTP) (RNTR4), EC 1.17.4.2
   Reduced thioredoxin + UTP => dUTP + H2O + Oxidized thioredoxin  (cytosol)
   Genes: UCE_RS17345

37. adenylate kinase (dUTP) (ADK11)
   AMP + dUTP <=> ADP + dUDP  (cytosol)
   Genes: 1158620.3.308_17.peg

38. Nucleoside-Diphosphate Kinase (ATP:dUDP) (NDPK6), EC 2.7.4.6
   ATP + dUDP <=> ADP + dUTP  (cytosol)
   Genes: UCE_RS09270

39. Uridine triphosphate:AMP phosphotransferase (UTPATPT), EC 2.7.4.10
   AMP + UTP <=> ADP + UDP  (cytosol)
   Genes: 1158620.3.308_17.peg

40. 5-Nucleotidase (AMP) (NTD7), EC 3.1.3.5
   AMP + H2O => Adenosine + phosphate  (cytosol)
   Genes: UCE_RS04365

41. Ribonucleoside-Diphosphate Reductase (ADP) (RNDR1), EC 1.17.4.1
   ADP + Reduced thioredoxin => dADP + H2O + Oxidized thioredoxin  (cytosol)
   Genes: (UCE_RS06985 or UCE_RS11225) and UCE_RS06980 and UCE_RS06975

42. adenylate kinase (dATP) (ADK7)
   AMP + dATP <=> ADP + dADP  (cytosol)
   Genes: 1158620.3.308_17.peg

43. guanylate kinase (GMPdATP) (GK2), EC 2.7.4.8
   dATP + GMP <=> dADP + GDP  (cytosol)
   Genes: UCE_RS16310 or UCE_RS19170

44. Nucleoside-Diphosphate Kinase (ATP:dADP) (NDPK8), EC 2.7.4.6
   ATP + dADP <=> ADP + dATP  (cytosol)
   Genes: UCE_RS09270

45. ATP:AMP Phosphotransferase Ec:2.7.4.11 (r0345)
   ATP + dAMP(2-) <=> ADP + dADP  (cytosol)
   Genes: UCE_RS05615

46. Ribonucleoside-Diphosphate Reductase (GDP) (RNDR2), EC 1.17.4.1
   GDP + Reduced thioredoxin => dGDP + H2O + Oxidized thioredoxin  (cytosol)
   Genes: (UCE_RS11225 or UCE_RS06985) and UCE_RS06980 and UCE_RS06975

47. adenylate kinase (dGTP) (ADK9)
   AMP + dGTP <=> ADP + dGDP  (cytosol)
   Genes: 1158620.3.308_17.peg

48. Deoxyguanylate Kinase (dGMP:ATP) (DGK1), EC 2.7.4.12, 2.7.4.13, 2.7.4.8
   ATP + dGMP <=> ADP + dGDP  (cytosol)
   Genes: UCE_RS19170 or UCE_RS16310

49. Nucleoside-Diphosphate Kinase (ATP:dGDP) (NDPK5), EC 2.7.4.6
   ATP + dGDP <=> ADP + dGTP  (cytosol)
   Genes: UCE_RS09270

50. Ribonucleoside-Diphosphate Reductase (UDP) (RNDR4), EC 1.17.4.1
   Reduced thioredoxin + UDP => dUDP + H2O + Oxidized thioredoxin  (cytosol)
   Genes: UCE_RS06975 and (UCE_RS06985 or UCE_RS11225) and UCE_RS06980

51. ribonucleoside-triphosphate reductase (ATP) (RNTR1), EC 1.17.4.2
   ATP + Reduced thioredoxin => dATP + H2O + Oxidized thioredoxin  (cytosol)
   Genes: UCE_RS17345

52. ribonucleoside-triphosphate reductase (GTP) (RNTR2), EC 1.17.4.2
   GTP + Reduced thioredoxin => dGTP + H2O + Oxidized thioredoxin  (cytosol)
   Genes: UCE_RS17345

53. Sulfate Adenylyltransferase (SADT), EC 2.7.7.4
   ATP + H+ + sulfate => 5-adenylyl sulfate(2-) + Diphosphate  (cytosol)
   Genes: 1158620.3.1313_11.peg

54. Thymidine Kinase (ATP:Thymidine) (TMDK1), EC 2.7.1.145, 2.7.1.21
   ATP + Thymidine => ADP + dTMP + H+  (cytosol)
   Genes: UCE_RS16120

55. uridylate kinase (UMP) (URIDK1), EC 2.7.4.22
   ATP + UMP => ADP + UDP  (cytosol)
   Genes: 1158620.3.2251_15.peg

56. Adenylosuccinate Synthase (ADSS), EC 6.3.4.4
   L-aspartate + GTP + IMP => N6-(1,2-Dicarboxyethyl)-AMP + GDP + 2 H+ + phosphate  (cytosol)
   Genes: 1158620.3.56.peg

57. ITPcytidine 5-phosphotransferase (CYTDK3), EC 2.7.4.14
   Cytidine + ITP(3-) => CMP + H+ + IDP(3-)  (cytosol)
   Genes: UCE_RS11490

58. Nucleoside-Diphosphate Kinase (ATP:IDP) (NDPK9), EC 2.7.4.6
   ATP + IDP(3-) <=> ADP + ITP(3-)  (cytosol)
   Genes: UCE_RS09270

59. Deoxyadenosine Deaminase (DADA), EC 3.5.4.4
   2-deoxyadenosine + H2O + H+ => Deoxyinosine + Ammonium  (cytosol)
   Genes: UCE_RS05365

60. Deoxyadenosine Kinase (DADNK), EC 2.7.1.145, 2.7.1.74, 2.7.1.76
   ATP + 2-deoxyadenosine => ADP + dAMP(2-) + H+  (cytosol)
   Genes: UCE_RS07860 and UCE_RS07860

61. 5-Nucleotidase (dAMP) (NTD6), EC 3.1.3.5, 3.1.3.89
   dAMP(2-) + H2O => 2-deoxyadenosine + phosphate  (cytosol)
   Genes: UCE_RS04365

62. Guanylate Kinase (GMP:ATP) (GK1), EC 2.7.4.8
   ATP + GMP <=> ADP + GDP  (cytosol)
   Genes: UCE_RS16310 or UCE_RS19170

63. GMP Reductase (GMPR), EC 1.7.1.7
   GMP + 2 H+ + NADPH => IMP + NADP+ + Ammonium  (cytosol)
   Genes: 1158620.3.2280.peg

64. IMP Dehydrogenase (IMPD), EC 1.1.1.205
   H2O + IMP + NAD+ => H+ + NADH + Xanthosine 5-phosphate  (cytosol)
   Genes: 1158620.3.1826_19.peg or 1158620.3.253_19.peg

65. GMP Synthase (GMPS2), EC 6.3.5.2
   ATP + L-glutamine + H2O + Xanthosine 5-phosphate => AMP + L-glutamate + GMP + 2 H+ + Diphosphate  (cytosol)
   Genes: 1158620.3.4_17.peg

66. 5-Nucleotidase (GMP) (NTD9), EC 3.1.3.5
   GMP + H2O => Guanosine + phosphate  (cytosol)
   Genes: UCE_RS04365

67. Guanosine ribohydrolase (GNNUC), EC 3.2.2.1
   Guanosine + H2O => Guanine + D-ribose  (cytosol)
   Genes: UCE_RS13250

68. 5-Nucleotidase (XMP) (NTD10), EC 3.1.3.5
   H2O + Xanthosine 5-phosphate => phosphate + xanthosine  (cytosol)
   Genes: UCE_RS04365

69. Xanthosine hydrolase (XTSNH), EC 3.2.2.8
   H2O + xanthosine => D-ribose + Xanthine  (cytosol)
   Genes: UCE_RS13250

70. 5-Nucleotidase (dGMP) (NTD8), EC 3.1.3.5, 3.1.3.89
   dGMP + H2O => Deoxyguanosine + phosphate  (cytosol)
   Genes: UCE_RS04365

71. ATP:Deoxyguanosine 5-Phosphotransferase (r0456), EC 2.7.1.113
   ATP + Deoxyguanosine => ADP + dGMP + H+  (cytosol)
   Genes: UCE_RS07860 and UCE_RS07860